Bacterial secretion system - Sphingobium sp. CAP-1
KEGG pathway spca03070
Organism: Sphingobium sp. CAP-1 (Prokaryotes > Bacteria > Alphaproteobacteria > Sphingobium)
Projected from a reference pathway through KEGG orthologs, so not all of it need apply to this organism.
Only part of this genome's gene assignments is listed here.
Class: Environmental Information Processing > Membrane transport

Genes
  gspD (GL174_05310): general secretion pathway protein D [K02453]
  gspD (GL174_15160): general secretion pathway protein D [K02453]
  gspG (GL174_05295): general secretion pathway protein G [K02456]
  gspG (GL174_15195): general secretion pathway protein G [K02456]
  GL174_05265: type II secretion system protein M [K02462]
  secA (GL174_05015): preprotein translocase subunit SecA [K03070; EC 7.4.2.8]
  secB (GL174_00040): preprotein translocase subunit SecB [K03071]
  secE (GL174_02460): preprotein translocase subunit SecE [K03073]
  secF (GL174_13270): preprotein translocase subunit SecF [K03074]
  secG (GL174_07065): preprotein translocase subunit SecG [K03075]
  secY (GL174_13440): preprotein translocase subunit SecY [K03076]
  ftsY (GL174_00420): fused signal recognition particle receptor [K03110]
  tatB (GL174_02115): sec-independent protein translocase protein TatB [K03117]
  tatC (GL174_02120): sec-independent protein translocase protein TatC [K03118]
  virB11 (GL174_19990): type IV secretion system protein VirB11 [K03196; EC 7.4.2.8]
  virB9 (GL174_20000): type IV secretion system protein VirB9 [K03204]
  yajC (GL174_13260): preprotein translocase subunit YajC [K03210]
  yidC (GL174_09735): YidC/Oxa1 family membrane protein insertase [K03217]
